AGORA2 Escherichia coli KTE53: Arginine and proline metabolism
Organism: Escherichia coli KTE53
45 reactions and 72 genes.

1. 1-Pyrroline-4-hydroxy-2-carboxylate aminohydrolase (decyclizing), EC 3.5.4.22
   1-Pyrroline-4-hydroxy-2-carboxylate + H2O + H+ ⇌ 2,5-Dioxopentanoate + Ammonium  (cytosol)
   Genes: A1SE_RS18580

2. 5-deoxyadenosine nuclosidase
   5-Deoxyadenosine + H2O → 5-deoxyribose + Adenine  (cytosol)

3. Trans-aconitate methyltransferase, EC 2.1.1.144
   trans-Aconitate + S-Adenosyl-L-methionine → E-3-carboxy-2-pentenedioate 6-methyl ester + S-Adenosyl-L-homocysteine  (cytosol)
   Genes: A1SE_RS12510 or WP_001286540.1

4. S-Adenosyl-L-methionine:[myelin-basic-protein]-arginine N-omega methyltransferase
   S-Adenosyl-L-methionine + [Myeline basic protein] L-arginine ⇌ S-Adenosyl-L-homocysteine + H+ + [Myeline basic protein] N(omega)-methyl-L-arginine  (cytosol)
   Genes: WP_001555207.1

5. acetylornithine transaminase, EC 2.6.1.11
   N(2)-acetyl-L-ornithine + 2-Oxoglutarate ⇌ 2-acetamido-5-oxopentanoate + L-glutamate  (cytosol)
   Genes: 1182660.3.5020_7.peg

6. glutamate 5-kinase, EC 2.7.2.11
   ATP + L-glutamate → ADP + L-Glutamate 5-phosphate  (cytosol)
   Genes: 1182660.3.728.peg

7. Glutamate-5-semialdehyde dehydrogenase, reversible, EC 1.2.1.41
   L-Glutamate 5-phosphate + H+ + NADPH ⇌ L-Glutamate 5-semialdehyde + NADP+ + phosphate  (cytosol)
   Genes: 1182660.3.729.peg

8. ornithine transacetylase, EC 2.3.1.35
   N(2)-acetyl-L-ornithine + L-glutamate ⇌ N-acetyl-L-glutamate(2-) + Ornithine  (cytosol)
   Genes: 1182660.3.5019_17.peg

9. acetylglutamate kinase, EC 2.7.2.8
   N-acetyl-L-glutamate(2-) + ATP → N-acetyl-L-gamma-glutamyl phosphate(3-) + ADP  (cytosol)
   Genes: (A1SE_RS19730 or WP_001339391.1) or (WP_001339391.1 or A1SE_RS19730)

10. L-Arginine:glycine amidinotransferase
   4-Aminobutanoate + L-arginine ⇌ 4-Guanidinobutanoate + Ornithine  (cytosol)
   Genes: A1SE_RS19790 or A1SE_RS16565 or A1SE_RS21795 or A1SE_RS07510

11. 4-Guanidinobutanoate amidinohydrolase
   4-Guanidinobutanoate + H2O ⇌ 4-Aminobutanoate + Urea  (cytosol)
   Genes: A1SE_RS18860 or WP_001443227.1

12. Adenosylmethionine Decarboxylase, EC 4.1.1.50
   S-Adenosyl-L-methionine + H+ → S-Adenosylmethioninamine + CO2  (cytosol)
   Genes: A1SE_RS21225

13. allophanate hydrolase, EC 3.5.1.54
   Allophanate + H2O + 3 H+ → 2 CO2 + 2 Ammonium  (cytosol)
   Genes: A1SE_RS17360 and A1SE_RS17365

14. amidase, EC 3.5.1.4
   4-Guanidinobutanamide + H2O → 4-Guanidinobutanoate + Ammonium  (cytosol)
   Genes: A1SE_RS19245

15. amidase, EC 3.5.1.4
   H2O + 2-Phenylacetamide → Ammonium + phenylacetate  (cytosol)
   Genes: A1SE_RS19245

16. amidase, EC 3.5.1.4
   Acetamide + H2O → Acetate + Ammonium  (cytosol)
   Genes: A1SE_RS19245

17. amidase, EC 3.5.1.4
   Acrylamide + H2O → acrylate + Ammonium  (cytosol)
   Genes: A1SE_RS19245

18. Arginine deiminase, EC 3.5.3.6
   L-arginine + H2O → L-citrulline + Ammonium  (cytosol)
   Genes: (WP_001346533.1 or A1SE_RS22595) or (A1SE_RS22595 or WP_001346533.1)

19. arginine decarboxylase, EC 4.1.1.19
   L-arginine + H+ → agmatinium(2+) + CO2  (cytosol)
   Genes: A1SE_RS23260 or A1SE_RS05140 or (WP_001295380.1 or WP_000978663.1)

20. agmatinase, EC 3.5.3.11
   agmatinium(2+) + H2O → Putrescine + Urea  (cytosol)
   Genes: A1SE_RS05150 or WP_000105562.1

21. Spermidine:putrescine 4-aminobutyltransferase
   Putrescine + Spermidine ⇌ trimethylenediaminium + Homospermidine  (cytosol)
   Genes: A1SE_RS19850 or WP_000197205.1

22. Putrescine:putrescine 4-aminobutyltransferase (ammonia-forming)
   2 Putrescine ⇌ Homospermidine + Ammonium  (cytosol)
   Genes: WP_000197205.1 or A1SE_RS19850

23. Putrescine Transaminase, EC 2.6.1.29
   2-Oxoglutarate + Putrescine → 4-Aminobutanal + L-glutamate  (cytosol)
   Genes: A1SE_RS03585 or WP_032140966.1

24. Arginine racemase
   L-arginine ⇌ D-arginine  (cytosol)
   Genes: A1SE_RS20310 or A1SE_RS07995

25. Arginine succinyltransferase, EC 2.3.1.109
   L-arginine + Succinyl-CoA → CoA + H+ + N2-Succinyl-L-arginine  (cytosol)
   Genes: A1SE_RS11275 or WP_000989441.1

26. Succinylarginine dihydrolase, EC 2.6.1.69
   2 H2O + 2 H+ + N2-Succinyl-L-arginine → CO2 + 2 Ammonium + N2-Succinyl-L-ornithine  (cytosol)
   Genes: (WP_000994986.1 or A1SE_RS11285) or (A1SE_RS22595 or WP_001346533.1)

27. Succinylornithine transaminase, EC 2.6.1.81
   2-Oxoglutarate + N2-Succinyl-L-ornithine → L-glutamate + N2-Succinyl-L-glutamate 5-semialdehyde  (cytosol)
   Genes: A1SE_RS11270

28. Succinylglutamic semialdehyde dehydrogenase, EC 1.2.1.71
   H2O + NAD+ + N2-Succinyl-L-glutamate 5-semialdehyde → 2 H+ + NADH + N2-Succinyl-L-glutamate  (cytosol)
   Genes: A1SE_RS11280

29. Succinylglutamate desuccinylase, EC 3.5.1.96
   H2O + N2-Succinyl-L-glutamate → L-glutamate + Succinate  (cytosol)
   Genes: (WP_000368521.1 or A1SE_RS11290) or (A1SE_RS11290 or WP_000368521.1)

30. Carbamate kinase, EC 2.7.2.2
   ATP + CO2 + Ammonium ⇌ ADP + Carbamoyl phosphate + 2 H+  (cytosol)
   Genes: WP_000428627.1 or WP_000240546.1 or A1SE_RS18080 or WP_000855367.1 or A1SE_RS20440 or A1SE_RS22600 or A1SE_RS18915 or WP_000661611.1 or WP_000037984.1

31. N-acetylornithine carbamoyltransferase, EC 2.1.3.9
   N(2)-acetyl-L-ornithine + Carbamoyl phosphate → N-Acetyl-L-citrulline + phosphate  (cytosol)
   Genes: A1SE_RS20465 or WP_000098598.1 or A1SE_RS05160 or A1SE_RS07505 or WP_000087285.1 or WP_001088087.1

32. Creatinine iminohydrolase
   creatinine + H2O + H+ ⇌ N-Methylhydantoin + Ammonium  (cytosol)
   Genes: WP_001176294.1 or A1SE_RS13355

33. L-Erythro-4-Hydroxyglutamate:2-Oxoglutarate Aminotransferase, EC 2.6.1.1
   2-Oxoglutarate + erythro-4-hydroxy-L-glutamate(1-) → 4-hydroxy-2-oxoglutarate(2-) + L-glutamate  (cytosol)
   Genes: A1SE_RS15210 or WP_000462701.1

34. 2-dehydro-3-deoxy-phosphogluconate aldolase, EC 4.1.2.14
   4-hydroxy-2-oxoglutarate(2-) ⇌ glyoxylate + Pyruvate  (cytosol)
   Genes: (A1SE_RS10785 and A1SE_RS10785) or A1SE_RS10785

35. gamma-glutamyl-gamma aminobutyric acid dehydrogenase, EC 1.2.1.-
   gamma-glutamyl-gamma-butyraldehyde + H2O + NADP+ ⇌ gamma-glutamyl-gamma aminobutyric acid + 2 H+ + NADPH  (cytosol)
   Genes: A1SE_RS01825 or WP_001289179.1 or WP_000799949.1

36. Gamma-glutamyl-gamma aminobutyric acid dehydrogenase, NAD, EC 1.2.1.-
   gamma-glutamyl-gamma-butyraldehyde + H2O + NAD+ ⇌ gamma-glutamyl-gamma aminobutyric acid + 2 H+ + NADH  (cytosol)
   Genes: WP_000799949.1 or WP_001289179.1 or A1SE_RS01825

37. methylthioadenosine nucleosidase, EC 3.2.2.16
   5-Methylthioadenosine + H2O → 5-Methylthio-D-ribose + Adenine  (cytosol)
   Genes: A1SE_RS21025 and A1SE_RS21025

38. L-ProlineNADP+ 5-oxidoreductase, EC 1.5.1.2
   NADP+ + L-proline ⇌ 1-Pyrroline-5-carboxylate + 2 H+ + NADPH  (cytosol)
   Genes: A1SE_RS18710 or WP_001304841.1

39. L-ProlineNAD+ 5-Oxidoreductase, EC 1.5.1.2, 1.5.99.8
   NAD+ + L-proline → 1-Pyrroline-5-carboxylate + 2 H+ + NADH  (cytosol)
   Genes: WP_001304841.1 or A1SE_RS18710

40. Proline Dehydrogenase, EC 1.5.-.-, 1.5.99.8
   FAD + L-proline → 1-Pyrroline-5-carboxylate + FADH2 + H+  (cytosol)
   Genes: A1SE_RS14860

41. Proline dehydrogenase (trans-4-Hydroxy-L-proline), EC 1.5.99.8
   trans-4-hydroxy-L-proline + FAD ⇌ L-1-Pyrroline-3-hydroxy-5-carboxylate + FADH2 + H+  (cytosol)
   Genes: A1SE_RS14860

42. Glutathionylspermidine amidase, EC 3.5.1.78
   Glutathionylspermidine + H2O → Reduced glutathione + Spermidine  (cytosol)
   Genes: A1SE_RS04070

43. Glutathionylspermidine synthetase, EC 6.3.1.8
   ATP + Reduced glutathione + Spermidine → ADP + Glutathionylspermidine + H+ + phosphate  (cytosol)
   Genes: A1SE_RS04070

44. Spermidine acetyltransferase, EC 2.3.1.57
   Acetyl-CoA + Spermidine → N(1)-acetylspermidinium(2+) + CoA + H+  (cytosol)
   Genes: A1SE_RS12075 or WP_001138584.1

45. Spermidine acetyltransferase (N8), EC 2.3.1.57, 2.6.1.29
   Acetyl-CoA + Spermidine → CoA + H+ + N(8)-acetylspermidinium(2+)  (cytosol)
   Genes: WP_001138584.1 or A1SE_RS12075